One subsystem of BiGGr 1045010_15, a genome-scale metabolic model of Escherichia coli O157 (genome 1045010.15): 8 reactions and 12 genes.
The model file names no subsystems; reactions are grouped by the subsystem or pathway that their identifiers have in BiGG, VMH, KEGG or MetaCyc, so a group may be only a fragment of its pathway.

- L-alanine <=> D-alanine in the cytosol. alanine racemase (EC 5.1.1.1), encoded by PEGABIJF_03192 or PEGABIJF_05062. Rhea 20249.
- 2-oxoglutarate(2-) + L-alanine <=> L-glutamate(1-) + pyruvate in the cytosol. L-alanine transaminase (EC 2.6.1.2), encoded by PEGABIJF_01653 or PEGABIJF_01498. Rhea 19453.
- 2-oxoglutarate(2-) + L-aspartate(1-) <=> L-glutamate(1-) + oxaloacetate(2-) in the cytosol. aspartate transaminase (EC 2.6.1.1), encoded by PEGABIJF_03740 or PEGABIJF_05061. Rhea 21824.
- L-asparagine + H2O => L-aspartate(1-) + ammonium in the periplasm. L-asparaginase (EC 3.5.1.1, 3.5.1.38, 3.5.5.4), encoded by PEGABIJF_00898. Rhea 21016.
- L-aspartate(1-) => fumarate(2-) + ammonium in the cytosol. L-aspartase (EC 4.3.1.1), encoded by PEGABIJF_04971. Rhea 16601.
- L-asparagine + H2O => L-aspartate(1-) + ammonium in the cytosol. L-asparaginase (EC 3.5.1.1, 3.5.1.38, 3.5.5.4), encoded by PEGABIJF_02470 or PEGABIJF_03885. Rhea 21016.
- L-aspartate(1-) + ATP(4-) + ammonium => adenosine 5'-monophosphate(2-) + L-asparagine + hydron + diphosphate(3-) in the cytosol. asparagine synthetase (EC 6.3.1.1, 6.3.5.4), encoded by PEGABIJF_05411 or PEGABIJF_04099. Rhea 11372.
- L-aspartate(1-) + ATP(4-) + L-glutamine + H2O => adenosine 5'-monophosphate(2-) + L-asparagine + L-glutamate(1-) + hydron + diphosphate(3-) in the cytosol. asparagine synthase (glutamine-hydrolysing) (EC 6.3.5.4), encoded by PEGABIJF_04099. Rhea 12228.

Genes: PEGABIJF_03192, PEGABIJF_05062, PEGABIJF_01653, PEGABIJF_01498, PEGABIJF_03740, PEGABIJF_05061, PEGABIJF_04971, PEGABIJF_02470, PEGABIJF_03885, PEGABIJF_05411, PEGABIJF_04099, PEGABIJF_00898

Subsystem: Alanine and Aspartate Metabolism